One subsystem of AGORA2 Bacteroides fragilis CL05T00C42, a genome-scale metabolic model of Bacteroides fragilis CL05T00C42, version 2.01: 30 reactions and 42 genes.

1. 4-amino-4-deoxychorismate synthase, EC 2.6.1.85
   chorismate + L-glutamine -> 4-amino-4-deoxychorismate + L-glutamate  (cytosol)
   Genes: 997880.3.3842_22.peg or 997880.3.4432_21.peg

2. 4-aminobenzoate synthase, EC 4.1.3.38
   4-amino-4-deoxychorismate -> 4-Aminobenzoate + proton + Pyruvate  (cytosol)
   Genes: 997880.3.3841.peg

3. dihydropteroate synthase, EC 2.5.1.15
   2-Amino-4-hydroxy-6-hydroxymethyl-7,8-dihydropteridine + 4-Aminobenzoate -> Dihydropteroate + Water  (cytosol)
   Genes: (WP_005801626.1 or HMPREF1079_RS13300) or WP_005801436.1

4. dihydrofolate synthase, EC 6.3.2.12
   ATP + Dihydropteroate + L-glutamate -> ADP + 7,8-Dihydrofolate + proton + hydrogenphosphate  (cytosol)
   Genes: 997880.3.2418_11_19.peg

5. dihydrofolate reductase, EC 1.5.1.3
   7,8-Dihydrofolate + Nicotinamide adenine dinucleotide phosphate <-> Folate + Nicotinamide adenine dinucleotide phosphate - reduced  (cytosol)
   Genes: HMPREF1079_RS17665 or WP_005802711.1 or WP_005797943.1 or HMPREF1079_RS09450 or HMPREF1079_RS17205 or HMPREF1079_RS02245

6. Dihydrofolate Reductase, EC 1.5.1.3
   7,8-Dihydrofolate + proton + Nicotinamide adenine dinucleotide phosphate - reduced <-> Nicotinamide adenine dinucleotide phosphate + 5,6,7,8-Tetrahydrofolate  (cytosol)
   Genes: 997880.3.3605_12.peg or 997880.3.770_12.peg or 997880.3.868_12.peg

7. 5-Formyltetrahydrofolate:L-glutamate N-formiminotransferase
   5-formyltetrahydrofolate(2-) + L-glutamate <-> proton + N-Formyl-L-glutamate + 5,6,7,8-Tetrahydrofolate  (cytosol)
   Genes: WP_008770001.1 or HMPREF1079_RS09130 or HMPREF1079_RS10520

8. TetrahydrofolateL-glutamate gamma-ligase (ADP-forming), EC 6.3.2.17
   ATP + L-glutamate + 5,6,7,8-Tetrahydrofolate -> ADP + proton + hydrogenphosphate + Tetrahydrofolyl-[Glu](2)  (cytosol)
   Genes: 997880.3.2418_11_19.peg

9. Formate-Tetrahydrofolate Ligase, EC 6.3.2.17
   ATP + Formate + 5,6,7,8-Tetrahydrofolate -> 10-Formyltetrahydrofolate + ADP + hydrogenphosphate  (cytosol)
   Genes: HMPREF1079_RS04515 or WP_005803431.1

10. Folylpolyglutamate Synthetase (10Fthf), EC 6.3.2.17
   10-Formyltetrahydrofolate + ATP + 4 L-glutamate -> 10-formyltetrahydrofolate-[Glu](5) + ADP + 3 Water + proton + hydrogenphosphate  (cytosol)
   Genes: (WP_005803112.1 or HMPREF1079_RS05745) and HMPREF1079_RS05745

11. Methenyltetrahydrofolate Cyclohydrolase, EC 3.5.4.9
   Water + 5,10-Methenyltetrahydrofolate <-> 10-Formyltetrahydrofolate + proton  (cytosol)
   Genes: (WP_005803431.1 or HMPREF1079_RS04515) or (HMPREF1079_RS06720 and HMPREF1079_RS06720)

12. Glutamate formiminotransferase (EC 2.1.2.5) @ Glutamate formyltransferase
   5-Formiminotetrahydrofolate + L-glutamate <-> N-Formimidoyl-L-glutamate + proton + 5,6,7,8-Tetrahydrofolate  (cytosol)
   Genes: (WP_005791589.1 or HMPREF1079_RS00875) or (HMPREF1079_RS10520 or HMPREF1079_RS09130 or WP_008770001.1)

13. Glycine Cleavage System, EC 2.1.2.10
   Glycine + Nicotinamide adenine dinucleotide + 5,6,7,8-Tetrahydrofolate -> Carbon dioxide + 5,10-Methylenetetrahydrofolate + Nicotinamide adenine dinucleotide - reduced + Ammonium  (cytosol)
   Genes: HMPREF1079_RS11880 or WP_017141793.1

14. methylenetetrahydrofolate reductase NADPH2, EC 1.5.1.20
   5-Methyltetrahydrofolate + Nicotinamide adenine dinucleotide phosphate <-> 2 proton + 5,10-Methylenetetrahydrofolate + Nicotinamide adenine dinucleotide phosphate - reduced  (cytosol)
   Genes: HMPREF1079_RS00225

15. Methylenetetrahydrofolate Dehydrogenase (NADP), EC 1.5.1.5
   5,10-Methylenetetrahydrofolate + Nicotinamide adenine dinucleotide phosphate <-> 5,10-Methenyltetrahydrofolate + Nicotinamide adenine dinucleotide phosphate - reduced  (cytosol)
   Genes: HMPREF1079_RS06720 and HMPREF1079_RS06720

16. aminomethyltransferase
   5-formyltetrahydrofolate(2-) + proton <-> Water + 5,10-Methenyltetrahydrofolate  (cytosol)
   Genes: WP_017141793.1 or HMPREF1079_RS11880

17. Formiminotetrahydrofolate Cyclodeaminase (Ec 4.3.1.4), EC 3.2.1.18
   5-Formiminotetrahydrofolate + 2 proton <-> 5,10-Methenyltetrahydrofolate + Ammonium  (cytosol)
   Genes: HMPREF1079_RS00865

18. rxn03005
   N2-Formyl-N1-(5-phospho-D-ribosyl)glycinamide + 2 proton + 5,6,7,8-Tetrahydrofolate <-> N1-(5-Phospho-D-ribosyl)glycinamide + Water + 5,10-Methenyltetrahydrofolate  (cytosol)
   Genes: HMPREF1079_RS11880 or WP_017141793.1

19. dihydropteroate synthase, EC 2.5.1.15
   2-Amino-4-hydroxy-6-hydroxymethyl-7,8-dihydropteridine diphosphate + 4-Aminobenzoate -> Dihydropteroate + Diphosphate  (cytosol)
   Genes: 997880.3.2105.peg

20. alkaline phosphatase (Dihydroneopterin), EC 3.1.3.1
   7,8-dihydroneopterin 3-triphosphate(4-) + 3 Water -> Dihydroneopterin + 2 proton + 3 hydrogenphosphate  (cytosol)
   Genes: HMPREF1079_RS13415 or WP_005801195.1 or WP_005784328.1 or HMPREF1079_RS16060

21. dihydroneopterin aldolase, EC 4.1.2.25
   Dihydroneopterin -> 2-Amino-4-hydroxy-6-hydroxymethyl-7,8-dihydropteridine + glycolaldehyde  (cytosol)
   Genes: 997880.3.2973_7.peg

22. 2-amino-4-hydroxy-6-hydroxymethyldihydropteridine diphosphokinase, EC 2.7.6.3
   2-Amino-4-hydroxy-6-hydroxymethyl-7,8-dihydropteridine + ATP -> 2-Amino-4-hydroxy-6-hydroxymethyl-7,8-dihydropteridine diphosphate + AMP + proton  (cytosol)
   Genes: 997880.3.1671.peg or 997880.3.3852.peg

23. Meso-diaminopimelate D-dehydrogenase, EC 1.4.1.16
   meso-2,6-Diaminoheptanedioate + Water + Nicotinamide adenine dinucleotide phosphate <-> proton + L-2-Amino-6-oxopimelate + Nicotinamide adenine dinucleotide phosphate - reduced + Ammonium  (cytosol)
   Genes: 997880.3.2453.peg

24. Dihydroneopterin triphosphate pyrophosphatase, EC 3.6.1.-
   7,8-dihydroneopterin 3-triphosphate(4-) + Water -> Dihydroneopterin monophosphate + proton + Diphosphate  (cytosol)

25. Dihydroneopterin monophosphate dephosphorylase, EC 3.6.1.-
   Dihydroneopterin monophosphate + Water -> Dihydroneopterin + hydrogenphosphate  (cytosol)

26. 5-Formethyltetrahydrofolate Cyclo-Ligase, EC 6.3.3.2
   5-formyltetrahydrofolate(2-) + ATP -> ADP + 5,10-Methenyltetrahydrofolate + hydrogenphosphate  (cytosol)
   Genes: HMPREF1079_RS0121470 or WP_032497450.1

27. GTP 7, 8-8, 9-Dihydrolase, EC 3.5.4.16
   GTP + Water -> Formamidopyrimidine nucleoside triphosphate  (cytosol)
   Genes: HMPREF1079_RS10730

28. Formamidopyrimidine Nucleoside Triphosphate 7, 8-8, 9-Dihydrolase, EC 3.5.4.16
   Formamidopyrimidine nucleoside triphosphate + Water -> 2,5-Diaminopyrimidine nucleoside triphosphate + Formate + proton  (cytosol)
   Genes: HMPREF1079_RS10730

29. GTP 7, 8-8, 9-Dihydrolase, EC 3.5.4.16
   2,5-Diaminopyrimidine nucleoside triphosphate -> 2,5-Diamino-6-(5-triphosphoryl-3,4-trihydroxy-2-oxopentyl)- amino-4-oxopyrimidine  (cytosol)
   Genes: HMPREF1079_RS10730

30. 2-Amino-4-Hydroxy-6- (Erythro-1, 2, 3-Trihydroxypropyl) Dihydropteridine Triphosphate 7, 8-8, 9-Dihydrolase, EC 3.5.4.16
   7,8-dihydroneopterin 3-triphosphate(4-) + Water -> 2,5-Diamino-6-(5-triphosphoryl-3,4-trihydroxy-2-oxopentyl)- amino-4-oxopyrimidine  (cytosol)
   Genes: HMPREF1079_RS10730

Genes: WP_008770001.1, HMPREF1079_RS09130, HMPREF1079_RS10520, 997880.3.3841.peg, 997880.3.3842_22.peg, 997880.3.4432_21.peg, HMPREF1079_RS13415, WP_005801195.1, WP_005784328.1, HMPREF1079_RS16060, 997880.3.2453.peg, HMPREF1079_RS17665, WP_005802711.1, WP_005797943.1, HMPREF1079_RS09450, HMPREF1079_RS17205, HMPREF1079_RS02245, 997880.3.3605_12.peg, 997880.3.770_12.peg, 997880.3.868_12.peg, 997880.3.2418_11_19.peg, 997880.3.2973_7.peg, WP_005801626.1, HMPREF1079_RS13300, WP_005801436.1, 997880.3.2105.peg, WP_017141793.1, HMPREF1079_RS11880, HMPREF1079_RS00865, WP_005803112.1, HMPREF1079_RS05745, HMPREF1079_RS0121470, WP_032497450.1, HMPREF1079_RS04515, WP_005803431.1, WP_005791589.1, HMPREF1079_RS00875, 997880.3.1671.peg, 997880.3.3852.peg, HMPREF1079_RS00225, HMPREF1079_RS06720, HMPREF1079_RS10730

Subsystem: Folate metabolism